melibiose degradation in an organism or community that the file does not name
Subsystem of Caccosoma_faecigallinarum_corn_gapFilled_adapted (ParkinsonLab/Chicken_microbiome), a genome-scale metabolic model of an organism or community that the file does not name. It holds 30 reactions and 1 gene.

- H2O + Galactosylglycerol → Glycerol + Galactose in the cytosol. Galactosylglycerol galactohydrolase (EC 3.2.1.22), encoded by k141_162_7148_5844. KEGG R01104; MetaNetX MNXR100115.
- H2O + Galactinol → Galactose + L-Inositol in the cytosol. 3-O-alpha-D-Galactosyl-1D-myo-inositol galactohydrolase (EC 3.2.1.22), encoded by k141_162_7148_5844. KEGG R01194, R06093; MetaNetX MNXR99984.
- H2O + Epimelibiose → Galactose + D-Mannose in the cytosol. Epimelibiose galactohydrolase (EC 3.2.1.22), encoded by k141_162_7148_5844. KEGG R01329, R06142; MetaNetX MNXR97918.
- H2O + Melibiitol → Galactose + Sorbitol in the cytosol. Melibiitol galactohydrolase (EC 3.2.1.22), encoded by k141_162_7148_5844. KEGG R02926; MetaNetX MNXR101463.
- H2O + Stachyose → Galactose + Melitose in the cytosol. a-galactosidase (stachyose) (EC 3.2.1.22), encoded by k141_162_7148_5844. KEGG R03634, R06152; MetaNetX MNXR100010.
- H2O + Melitose → Sucrose + Galactose in the cytosol. Raffinose galactohydrolase (EC 3.2.1.22), encoded by k141_162_7148_5844. KEGG R01103, R06070; MetaNetX MNXR103419.
- H2O + Melitose → Sucrose + beta D-Galactose in the cytosol. Raffinose galactohydrolase (EC 3.2.1.22), encoded by k141_162_7148_5844.
- H2O + Melitose → Sucrose + alpha-D-Galactose in the cytosol. Raffinose galactohydrolase (EC 3.2.1.22), encoded by k141_162_7148_5844.
- H2O + Digalactosylceramide ⇌ Galactose + Cerebroside in the cytosol. alpha-galactosidase, putative / melibiase, putative / alpha-D-galactoside galactohydrolase, putative (EC 3.2.1.22), encoded by k141_162_7148_5844.
- H2O + DGDG ⇌ Galactose + MGDG in the cytosol. alpha-galactosidase, putative / melibiase, putative / alpha-D-galactoside galactohydrolase, putative (EC 3.2.1.22), encoded by k141_162_7148_5844.
- H2O + Manninotriose → Galactose + Melibiose in the cytosol. rxn03838 (EC 3.2.1.22), encoded by k141_162_7148_5844. KEGG R05549, R06096; MetaNetX MNXR101747.
- H2O + Melibiose → D-Glucose + Galactose in the cytosol. melibiose galactohydrolase (EC 3.2.1.22), encoded by k141_162_7148_5844. KEGG R01101, R06091; MetaNetX MNXR97317.
- H2O + Melibiose → beta-D-Glucose + alpha-D-Galactose in the cytosol. alpha-D-galactosidase (EC 3.2.1.22), encoded by k141_162_7148_5844.
- H2O + Melibiose → ALPHA-D-GLUCOSE + alpha-D-Galactose in the cytosol. melibiose galactohydrolase (EC 3.2.1.22), encoded by k141_162_7148_5844.
- H2O + Digalactosylceramide → Galactose + Cerebroside in the cytosol. Digalactosylceramide galactohydrolase (EC 3.2.1.22), encoded by k141_162_7148_5844.
- H2O + DGDG → Galactose + MGDG in the cytosol. Digalactosyl-diacylglycerol galactohydrolase (EC 3.2.1.22), encoded by k141_162_7148_5844. KEGG R04470; MetaNetX MNXR108908.
- H2O + Galactosylglycerol → Glycerol + beta D-Galactose in the cytosol. Galactosylglycerol galactohydrolase (EC 3.2.1.22), encoded by k141_162_7148_5844.
- H2O + Galactosylglycerol → Glycerol + alpha-D-Galactose in the cytosol. Galactosylglycerol galactohydrolase (EC 3.2.1.22), encoded by k141_162_7148_5844.
- H2O + Galactinol → L-Inositol + beta D-Galactose in the cytosol. 1-alpha-D-Galactosyl-myo-inositol galactohydrolase (EC 3.2.1.22), encoded by k141_162_7148_5844.
- H2O + Galactinol → L-Inositol + alpha-D-Galactose in the cytosol. 1-alpha-D-Galactosyl-myo-inositol galactohydrolase (EC 3.2.1.22), encoded by k141_162_7148_5844.
- H2O + Epimelibiose → alpha-D-Galactose + ALPHA-D-MANNOSE in the cytosol. Epimelibiose galactohydrolase (EC 3.2.1.22), encoded by k141_162_7148_5844.
- H2O + Melibiitol → Sorbitol + beta D-Galactose in the cytosol. Melibiitol galactohydrolase (EC 3.2.1.22), encoded by k141_162_7148_5844.
- H2O + Melibiitol → Sorbitol + alpha-D-Galactose in the cytosol. Melibiitol galactohydrolase (EC 3.2.1.22), encoded by k141_162_7148_5844.
- H2O + Stachyose → Melitose + beta D-Galactose in the cytosol. R03634 (EC 3.2.1.22), encoded by k141_162_7148_5844.
- H2O + Stachyose → Melitose + alpha-D-Galactose in the cytosol. R03634 (EC 3.2.1.22), encoded by k141_162_7148_5844.
- H2O + Digalactosylceramide → Cerebroside + beta D-Galactose in the cytosol. Digalactosylceramide galactohydrolase (EC 3.2.1.22), encoded by k141_162_7148_5844.
- H2O + Digalactosylceramide → Cerebroside + alpha-D-Galactose in the cytosol. Digalactosylceramide galactohydrolase (EC 3.2.1.22), encoded by k141_162_7148_5844.
- H2O + 2,3-Di-O-acyl-1-O-(6-O-alpha-D-galactosyl-beta-D-galactosyl)-D- glycerol → MGDG + beta D-Galactose in the cytosol. Digalactosyl-diacylglycerol galactohydrolase (EC 3.2.1.22), encoded by k141_162_7148_5844.
- H2O + 2,3-Di-O-acyl-1-O-(6-O-alpha-D-galactosyl-beta-D-galactosyl)-D- glycerol → MGDG + alpha-D-Galactose in the cytosol. Digalactosyl-diacylglycerol galactohydrolase (EC 3.2.1.22), encoded by k141_162_7148_5844.
- H2O + Manninotriose → Melibiose + alpha-D-Galactose in the cytosol. R05549 (EC 3.2.1.22), encoded by k141_162_7148_5844.